Pathway: D-Amino acid metabolism - Leclercia sp. LSNIH1
KEGG pathway lei00470
Organism: Leclercia sp. LSNIH1 (Prokaryotes > Bacteria > Enterobacteria > Leclercia)
Genes are placed on KEGG's reference pathway by orthology. The organism may not use every step.
Class: Metabolism > Metabolism of other amino acids

## Reactions
L-Arginine <=> D-Arginine (R00567, EC 5.1.1.10). Catalysed by amino-acid racemase: C2U54_00025.
L-Alanine <=> D-Alanine (R00401, EC 5.1.1.1). Catalysed by alanine racemase: alr (C2U54_06230), alr (C2U54_18605).
D-Alanine => D-Alanyl-D-alanine. ATP + 2 D-Alanine <=> ADP + Orthophosphate + D-Alanyl-D-alanine (R01150, EC 6.3.2.4). Catalysed by D-alanine-D-alanine ligase: ddl (C2U54_08735), C2U54_09685.
L-Glutamine <=> D-Glutamine (R00579, EC 5.1.1.10). Catalysed by amino-acid racemase: C2U54_00025.
D-Glutamine => D-Glutamate. D-Glutamine + H2O <=> D-Glutamate + Ammonia (R01579, EC 3.5.1.2). Catalysed by glutaminase: C2U54_16225.
D-Glutamate => UDP-N-acetylmuramoyl-L-alanyl-D-glutamate. ATP + UDP-N-acetylmuramoyl-L-alanine + D-Glutamate <=> ADP + Orthophosphate + UDP-N-acetylmuramoyl-L-alanyl-D-glutamate (R02783, EC 6.3.2.9). Catalysed by UDP-N-acetylmuramoylalanine--D-glutamate ligase: C2U54_08715.
N-Acetyl-D-glutamate <=> N-Acetyl-L-glutamate (R13097, EC 5.1.1.25). Catalysed by L-Ala-D/L-Glu epimerase / N-acetyl-D-glutamate racemase: C2U54_17805.
L-Glutamate <=> D-Glutamate (R00260, EC 5.1.1.3). Catalysed by glutamate racemase: C2U54_03985.
L-Serine <=> D-Serine (R00589, EC 5.1.1.10). Catalysed by amino-acid racemase: C2U54_00025.
D-Serine <=> Pyruvate. D-Serine <=> Pyruvate + Ammonia (R00221, EC 4.3.1.18). Catalysed by D-serine dehydratase: dsdA (C2U54_04985).
L-Ornithine <=> D-Ornithine (R00672, EC 5.1.1.10). Catalysed by amino-acid racemase: C2U54_00025.
D-Phenylalanine => Phenylpyruvate. D-Phenylalanine + H2O + Quinone <=> Phenylpyruvate + Ammonia + Hydroquinone (R01374, EC 1.4.5.1). Catalysed by D-amino-acid dehydrogenase: C2U54_18610.
L-Cysteine <=> D-Cysteine (R00903, EC 5.1.1.10). Catalysed by amino-acid racemase: C2U54_00025.
D-Cysteine => Pyruvate. D-Cysteine + H2O <=> Hydrogen sulfide + Ammonia + Pyruvate (R01874, EC 4.4.1.15). Catalysed by D-cysteine desulfhydrase: C2U54_19350.
LL-2,6-Diaminoheptanedioate <=> meso-2,6-Diaminoheptanedioate (R02735, EC 5.1.1.7). Catalysed by diaminopimelate epimerase: C2U54_03740.
meso-2,6-Diaminoheptanedioate => L-Lysine. meso-2,6-Diaminoheptanedioate <=> L-Lysine + CO2 (R00451, EC 4.1.1.20). Catalysed by diaminopimelate decarboxylase: C2U54_00015.
L-Lysine <=> D-Lysine (R00460, EC 5.1.1.10). Catalysed by amino-acid racemase: C2U54_00025.
